One subsystem of M10_S153.asm1 (Gibbons-Lab/2023_cdiff_venturelli), a genome-scale metabolic model of an organism or community that the file does not name: 6 reactions and 32 genes.
The model file names no subsystems; reactions are grouped by the subsystem or pathway that their identifiers have in BiGG, VMH, KEGG or MetaCyc, so a group may be only a fragment of its pathway.

1. CELLBpts_2
   Cellobiose [extracellular space] + 2 H+ [cytosol] + Phosphoenolpyruvate [cytosol] → Cellobiose 6 phosphate C12H21O14P [cytosol] + Pyruvate [cytosol]
   Genes: (M10_S153_k141_112_179 and M10_S153_k141_112_180 and M10_S153_k141_112_183) or (M10_S153_k141_112_39 and M10_S153_k141_112_40 and M10_S153_k141_112_41) or (M10_S153_k141_112_41 and M10_S153_k141_112_77 and M10_S153_k141_112_78) or (M10_S153_k141_48_236 and M10_S153_k141_48_237 and M10_S153_k141_48_238) or (M10_S153_k141_83_158 and M10_S153_k141_83_159 and M10_S153_k141_83_160)

2. DACHpts
   Diacetylchitobiose [extracellular space] + Phosphoenolpyruvate [cytosol] → Diacetylchitobiose-6-phosphate [cytosol] + Pyruvate [cytosol]
   Genes: M10_S153_k141_57_28 and M10_S153_k141_57_29 and M10_S153_k141_57_30

3. FUCpts
   L-fuculose [extracellular space] + Phosphoenolpyruvate [cytosol] → L-Fuculose 1-phosphate [cytosol] + Pyruvate [cytosol]

4. GLCADpts
   Alpha D-glucose [extracellular space] + Phosphoenolpyruvate [cytosol] → Alpha-D-glucose 6 phosphate [cytosol] + Pyruvate [cytosol]
   Genes: M10_S153_k141_77_54 or (M10_S153_k141_112_19 and M10_S153_k141_112_21) or (M10_S153_k141_112_66 and M10_S153_k141_112_69) or (M10_S153_k141_112_96 and M10_S153_k141_112_99) or (M10_S153_k141_77_212 and M10_S153_k141_77_214)

5. D-sorbitol transport via PEP:Pyr PTS
   Phosphoenolpyruvate [cytosol] + D-Sorbitol [extracellular space] → Pyruvate [cytosol] + D-Sorbitol 6-phosphate [cytosol]
   Genes: (M10_S153_k141_48_142 and M10_S153_k141_48_143 and M10_S153_k141_48_145) or (M10_S153_k141_48_143 and M10_S153_k141_48_144 and M10_S153_k141_48_145 and M10_S153_k141_77_313)
   MetaNetX MNXR104290

6. TGTpts
   Phosphoenolpyruvate [cytosol] + Tagatose [extracellular space] → Pyruvate [cytosol] + D-Tagatose 6-phosphate [cytosol]
   Genes: M10_S153_k141_112_45

Genes: M10_S153_k141_112_179, M10_S153_k141_112_180, M10_S153_k141_112_183, M10_S153_k141_112_39, M10_S153_k141_112_40, M10_S153_k141_112_41, M10_S153_k141_112_77, M10_S153_k141_112_78, M10_S153_k141_48_236, M10_S153_k141_48_237, M10_S153_k141_48_238, M10_S153_k141_83_158, M10_S153_k141_83_159, M10_S153_k141_83_160, M10_S153_k141_57_28, M10_S153_k141_57_29, M10_S153_k141_57_30, M10_S153_k141_77_54, M10_S153_k141_112_19, M10_S153_k141_112_21, M10_S153_k141_112_66, M10_S153_k141_112_69, M10_S153_k141_112_96, M10_S153_k141_112_99, M10_S153_k141_77_212, M10_S153_k141_77_214, M10_S153_k141_48_142, M10_S153_k141_48_143, M10_S153_k141_48_145, M10_S153_k141_48_144, M10_S153_k141_77_313, M10_S153_k141_112_45

Subsystem: PEP-dependent transporter